One subsystem of Results_151006_Aerobic_0.25_iMM904_NADcorrected_1127_FTHFLm_g_m_n_c (tlawrence3/Tasmanian-Devil), a genome-scale metabolic model of Saccharomyces cerevisiae S288C: 16 reactions and 15 genes.
The model file names no subsystems; reactions are grouped by the subsystem or pathway that their identifiers have in BiGG, VMH, KEGG or MetaCyc, so a group may be only a fragment of its pathway.

- S Squalene 2 3 epoxide → Lanosterol in the cytosol. Lanosterol synthase (EC 5.4.99.7), encoded by ERG7.
- Lanosterol → 4 4 dimethylcholesta 8 14 24 trienol + Formate in the cytosol. Cytochrome P450 lanosterol 14 alpha demethylase  NAD, encoded by (CYB5 and ERG11 and MCR1) or (CBR1 and CYB5 and ERG11).
- 4 4 dimethylcholesta 8 14 24 trienol → 4 4 dimethylzymosterol in the cytosol. C 14 sterol reductase, encoded by ERG24.
- 4 4 dimethylzymosterol → 4 Methylzymosterol intermediate 1 in the cytosol. C 4 sterol methyl oxidase  4 4 dimethylzymosterol, encoded by ERG25.
- 4 Methylzymosterol intermediate 1 → 4 Methylzymosterol intermediate 2 + CO2 in the cytosol. C 3 sterol dehydrogenase  4 methylzymosterol (EC 5.3.3.1), encoded by ERG26.
- 4 Methylzymosterol intermediate 2 → 4_methylzymosterol in the cytosol. C 3 sterol keto reductase  4 methylzymosterol (EC 1.1.1.270), encoded by ERG27.
- 4_methylzymosterol → zymosterol intermediate 1 in the cytosol. C 4 sterol methyl oxidase  4 methylzymosterol, encoded by ERG25.
- zymosterol intermediate 1 → CO2 + zymosterol intermediate 2 in the cytosol. C 3 sterol dehydrogenase  zymosterol (EC 5.3.3.1), encoded by ERG26.
- zymosterol intermediate 2 → zymosterol in the cytosol. C 3 sterol keto reductase  zymosterol, encoded by ERG27.
- S Adenosyl L methionine + zymosterol → S Adenosyl L homocysteine + Ergosta 5 7 22 24 28 tetraen 3beta ol in the cytosol. Cholestenol delta isomerase  lumped reaction (EC 5.3.3.5), no gene assigned.
- S Adenosyl L methionine + zymosterol → S Adenosyl L homocysteine + fecosterol in the cytosol. S adenosyl methionine delta 24 sterol c methyltransferase (EC 2.1.1.41), encoded by ERG6.
- fecosterol → episterol in the cytosol. C 8 sterol isomerase, encoded by ERG2.
- episterol → ergosta 5 7 24 28 trienol in the cytosol. C 5 sterol desaturase, encoded by ERG3.
- ergosta 5 7 24 28 trienol → Ergosta 5 7 22 24 28 tetraen 3beta ol in the cytosol. C 22 sterol desaturase  NADP, encoded by ERG5 and NCP1.
- ergosta 5 7 24 28 trienol → Ergosta 5 7 22 24 28 tetraen 3beta ol in the cytosol. C 22 sterol desaturase  NAD, encoded by (CBR1 and CYB5 and ERG5) or (CYB5 and ERG5 and MCR1).
- 2 Farnesyl_diphosphate → Squalene in the cytosol. Squalene synthase (EC 2.5.1.21), encoded by ERG9.

Genes: ERG24, ERG5, NCP1, CBR1, CYB5, MCR1, ERG26, ERG27, ERG25, ERG3, ERG2, ERG11, ERG7, ERG6, ERG9

Subsystem: Sterol Metabolism